Citrate cycle (TCA cycle) in Buchnera aphidicola subsp. Cinara cedri (strain Cc)
Subsystem of Path2Models BMID000000141025, a genome-scale metabolic model of Buchnera aphidicola subsp. Cinara cedri (strain Cc). It holds 9 reactions and 7 genes.
The model assigns no subsystems; reactions are grouped by the KEGG pathway of their KEGG reaction, so a group may be only a fragment of its pathway. Arrows are two-way because the pipeline did not curate directions.

1. pyruvate:thiamin diphosphate acetaldehydetransferase (decarboxylating) (MNXR59103_i), EC 1.2.4.1, 2.2.1.6, 4.1.1.1
   H(+) + H(+) + pyruvate + Thiamine diphosphate ⇌ CO(2) + 2-Hydroxyethyl-ThPP  (intracellular)
   Genes: BCc_131 or BCc_138 or BCc_139 or BCc_132 or BCc_133

2. R03270 (MNXR59470_i), EC 1.2.4.1
   H(+) + [Dihydrolipoyllysine-residue acetyltransferase] S-acetyldihydrolipoyllysine + Thiamine diphosphate ⇌ 2-Hydroxyethyl-ThPP + Enzyme N6-(lipoyl)lysine  (intracellular)
   Genes: BCc_131 or BCc_132 or BCc_133

3. enzyme N6-(dihydrolipoyl)lysine:NAD+ oxidoreductase (MNXR60456_i), EC 1.8.1.4
   H(+) + NADH(2-) + Enzyme N6-(lipoyl)lysine ⇌ dihydrolipoylprotein + NAD(+)  (intracellular)
   Genes: BCc_133 or BCc_184 or BCc_185 or BCc_131 or BCc_132

4. acetyl-CoA:enzyme N6-(dihydrolipoyl)lysine S-acetyltransferase (MNXR15075_i), EC 2.3.1.12
   dihydrolipoylprotein + acetyl-CoA(4-) ⇌ CoA + [Dihydrolipoyllysine-residue acetyltransferase] S-acetyldihydrolipoyllysine  (intracellular)
   Genes: BCc_132 or BCc_131 or BCc_133

5. succinyl-CoA:enzyme N6-(dihydrolipoyl)lysine S-succinyltransferase (MNXR15076_i), EC 2.3.1.61
   dihydrolipoylprotein + succinyl-CoA(5-) ⇌ CoA + [Dihydrolipoyllysine-residue succinyltransferase] S-succinyldihydrolipoyllysine  (intracellular)
   Genes: BCc_185 or BCc_133 or BCc_184

6. R03316 (MNXR59473_i), EC 1.2.4.2
   [Dihydrolipoyllysine-residue succinyltransferase] S-succinyldihydrolipoyllysine + Thiamine diphosphate ⇌ 3-Carboxy-1-hydroxypropyl-ThPP + Enzyme N6-(lipoyl)lysine  (intracellular)
   Genes: BCc_184 or BCc_133 or BCc_185

7. R00621 (MNXR59171_i), EC 1.2.4.2
   2 H(+) + 2-oxoglutarate + Thiamine diphosphate ⇌ CO(2) + 3-Carboxy-1-hydroxypropyl-ThPP  (intracellular)
   Genes: BCc_184 or BCc_133 or BCc_185

8. pyruvate:ferredoxin 2-oxidoreductase (CoA-acetylating) (MNXR56605_i), EC 1.2.7.-, 1.2.7.1
   H(+) + CO(2) + reduced ferredoxin + acetyl-CoA(4-) ⇌ CoA + oxidized ferredoxin + pyruvate  (intracellular)
   Genes: BCc_131 or BCc_132 or BCc_133

9. 2-oxoglutarate:ferredoxin oxidoreductase (decarboxylating) (MNXR3972_i), EC 1.2.7.3
   2 H(+) + CO(2) + 2 reduced ferredoxin + succinyl-CoA(5-) ⇌ CoA + 2 oxidized ferredoxin + 2-oxoglutarate  (intracellular)
   Genes: BCc_133 or BCc_184 or BCc_185